One subsystem of AGORA2 Bacteroides uniformis CL03T00C23, a genome-scale metabolic model of Bacteroides uniformis CL03T00C23, version 2.01: 3 reactions and 1 gene.

1. 3-Hydroxy-OPC4-CoA :NAD+ Oxidoreductase
   3-Hydroxy-OPC4-CoA + NAD+ <=> 3-Oxo-OPC4-CoA + H+ + NADH  (cytosol)
   Genes: HMPREF1072_RS15915

2. 3-Hydroxy-OPC6-CoA:NAD+ Oxidoreductase
   3-Hydroxy-OPC6-CoA + NAD+ <=> 3-Oxo-OPC6-CoA + H+ + NADH  (cytosol)
   Genes: HMPREF1072_RS15915

3. 3-Hydroxy-OPC8-CoA:NAD+ Oxidoreductase
   3-Hydroxy-OPC8-CoA + NAD+ <=> 3-Oxo-OPC8-CoA + H+ + NADH  (cytosol)
   Genes: HMPREF1072_RS15915

Subsystem: Fatty acid biosynthesis